L-isoleucine biosynthesis V in an organism or community that the file does not name
Subsystem of EL (cumbof/muODE), a genome-scale metabolic model of an organism or community that the file does not name. It holds 7 reactions and 8 genes.

reaction | equation | compartment | EC | gene rule | PMID
rxn00175_c0: Acetate:CoA ligase (AMP-forming) | ATP + CoA + Acetate -> H+ + AMP + PPi + Acetyl-CoA | cytosol | 6.2.1.1 | CP001726_1_1697 or CP001726_1_1704 or CP001726_1_706 | -
rxn00226_c0: ATP:acetate adenylyltransferase | ATP + Acetate -> PPi + Acetyl adenylate | cytosol | 6.2.1.1 | CP001726_1_1697 or CP001726_1_1704 or CP001726_1_706 | -
rxn00176_c0: acetyl adenylate:CoA acetyltransferase | CoA + Acetyl adenylate -> H+ + AMP + Acetyl-CoA | cytosol | 6.2.1.1 | CP001726_1_1697 or CP001726_1_1704 or CP001726_1_706 | -
rxn00806_c0: L-Leucine:2-oxoglutarate aminotransferase | 2-Oxoglutarate + L-Leucine <-> L-Glutamate + 4MOP | cytosol | 2.6.1.42 | CP001726_1_382 | -
rxn00903_c0: L-Valine:2-oxoglutarate aminotransferase | 2-Oxoglutarate + L-Valine <-> L-Glutamate + 3-Methyl-2-oxobutanoate | cytosol | 2.6.1.42 | CP001726_1_382 | -
rxn01575_c0: L-Isoleucine:2-oxoglutarate aminotransferase | 2-Oxoglutarate + L-Isoleucine <-> L-Glutamate + 3MOP | cytosol | 2.6.1.42 | CP001726_1_382 | -
rxn05940_c0: 2-oxobutanoate:ferredoxin 2-oxidoreductase (CoA-propionylating) | CoA + 2-Oxobutyrate + 2 Oxidizedferredoxin -> CO2 + H+ + Propionyl-CoA + 2 Reducedferredoxin | cytosol | 1.2.7.1 | (CP001726_1_1700 or CP001726_1_422) and (CP001726_1_1701 or CP001726_1_421) | -